Carnobacterium_maltaromaticum_A41_bc85__testmultiplegenomes.RAST.fbamodel (TheMEMOLab/SalmonMicrobialGenomeAtlas_SMGA): Galactose metabolism
Organism: Carnobacterium maltaromaticum
7 reactions and 31 genes.
The model file names no subsystems; reactions are grouped by the subsystem or pathway that their identifiers have in BiGG, VMH, KEGG or MetaCyc, so a group may be only a fragment of its pathway.

reaction | equation | compartment | EC | gene rule | PMID
rxn02314_c0: ATP:D-tagatose-6-phosphate 1-phosphotransferase | ATP + D-Tagatose 6-phosphate <=> ADP + H+ + D-Tagatose 1,6-biphosphate | cytosol_0 | 2.7.1.11, 2.7.1.144, 2.7.1.56 | Carnobacterium_maltaromaticum_A41_bc85__testmultiplegenomes.RAST.CDS.1796 or (Carnobacterium_maltaromaticum_A41_bc85__testmultiplegenomes.RAST.CDS.2806 or Carnobacterium_maltaromaticum_A41_bc85__testmultiplegenomes.RAST.CDS.142 or Carnobacterium_maltaromaticum_A41_bc85__testmultiplegenomes.RAST.CDS.2805) | -
rxn00787_c0: D tagatose 1 6 bisphosphate D glyceraldehyde 3 phosphate lyase glycerone phosphate forming | D-Tagatose 1,6-biphosphate <=> Glycerone-phosphate + Glyceraldehyde3-phosphate | cytosol_0 | 4.1.2.40 | Carnobacterium_maltaromaticum_A41_bc85__testmultiplegenomes.RAST.CDS.2804 or Carnobacterium_maltaromaticum_A41_bc85__testmultiplegenomes.RAST.CDS.987 | -
rxn00214_c0: UDPglucose 4-epimerase | UDP-glucose <=> UDP-galactose | cytosol_0 | 5.1.3.2 | Carnobacterium_maltaromaticum_A41_bc85__testmultiplegenomes.RAST.CDS.3157 or Carnobacterium_maltaromaticum_A41_bc85__testmultiplegenomes.RAST.CDS.3503 or Carnobacterium_maltaromaticum_A41_bc85__testmultiplegenomes.RAST.CDS.16 | -
rxn00358_c0: UDP-D-galactopyranose furanomutase | UDP-galactose <=> UDP-D-galacto-1,4-furanose | cytosol_0 | 5.4.99.9 | Carnobacterium_maltaromaticum_A41_bc85__testmultiplegenomes.RAST.CDS.3938 | -
rxn00575_c0: sucrose glucohydrolase | H2O + Sucrose => D-Glucose + D-Fructose | cytosol_0 | 3.2.1.10, 3.2.1.20, 3.2.1.48 | Carnobacterium_maltaromaticum_A41_bc85__testmultiplegenomes.RAST.CDS.615 or Carnobacterium_maltaromaticum_A41_bc85__testmultiplegenomes.RAST.CDS.614 | -
rxn06934_c0: Protein-N(pai)-phosphohistidine:sugar N(pai)-phosphotransferase | Dulcose + Protein N-pros-phosphohistidine <=> Galactitol 1-phosphate + Protein histidine | cytosol_0 | 2.7.1.69 | Carnobacterium_maltaromaticum_A41_bc85__testmultiplegenomes.RAST.CDS.145 or Carnobacterium_maltaromaticum_A41_bc85__testmultiplegenomes.RAST.CDS.146 or (Carnobacterium_maltaromaticum_A41_bc85__testmultiplegenomes.RAST.CDS.3568 or Carnobacterium_maltaromaticum_A41_bc85__testmultiplegenomes.RAST.CDS.3569 or Carnobacterium_maltaromaticum_A41_bc85__testmultiplegenomes.RAST.CDS.3570 or Carnobacterium_maltaromaticum_A41_bc85__testmultiplegenomes.RAST.CDS.3567) or (Carnobacterium_maltaromaticum_A41_bc85__testmultiplegenomes.RAST.CDS.785 or Carnobacterium_maltaromaticum_A41_bc85__testmultiplegenomes.RAST.CDS.291 or Carnobacterium_maltaromaticum_A41_bc85__testmultiplegenomes.RAST.CDS.3571 or Carnobacterium_maltaromaticum_A41_bc85__testmultiplegenomes.RAST.CDS.4264) or (Carnobacterium_maltaromaticum_A41_bc85__testmultiplegenomes.RAST.CDS.892 or Carnobacterium_maltaromaticum_A41_bc85__testmultiplegenomes.RAST.CDS.289 or Carnobacterium_maltaromaticum_A41_bc85__testmultiplegenomes.RAST.CDS.92 or Carnobacterium_maltaromaticum_A41_bc85__testmultiplegenomes.RAST.CDS.290 or Carnobacterium_maltaromaticum_A41_bc85__testmultiplegenomes.RAST.CDS.3572) | -
rxn03504_c0: N-Acetyl-D-galactosamine 6-phosphate amidohydrolase | H2O + N-Acetyl-D-galactosamine 6-phosphate <=> Acetate + D-Galactosamine 6-phosphate | cytosol_0 | 3.5.1.25 | (Carnobacterium_maltaromaticum_A41_bc85__testmultiplegenomes.RAST.CDS.493 or Carnobacterium_maltaromaticum_A41_bc85__testmultiplegenomes.RAST.CDS.3125 or Carnobacterium_maltaromaticum_A41_bc85__testmultiplegenomes.RAST.CDS.492) or Carnobacterium_maltaromaticum_A41_bc85__testmultiplegenomes.RAST.CDS.2807 | -